AGORA2 Enterococcus faecium E0120: Transport, extracellular (part 1 of 2)
Organism: Enterococcus faecium E0120
158 reactions and 200 genes.

- 1,2-Diacyl-sn-glycerol (dioctadecanoyl, n-C18:0) [extracellular space] → 1,2-Diacyl-sn-glycerol (dioctadecanoyl, n-C18:0) [cytosol]. 1,2 diacylglycerol transport (extracellular to cytoplasm, n-C18:0), no gene assigned.
- 1,5-Diaminopentane [cytosol] → 1,5-Diaminopentane [extracellular space]. 1,5-Diaminopentane (cadaverine) export, no gene assigned.
- 2-Oxobutanoate [extracellular space] + H+ [extracellular space] ⇌ 2-Oxobutanoate [cytosol] + H+ [cytosol]. 2-Oxobutanoate transport via proton symport, reversible, no gene assigned.
- Acetaldehyde [extracellular space] ⇌ Acetaldehyde [cytosol]. Acetaldehyde Reversible Transport, no gene assigned. MetaNetX MNXR95212.
- N-acetyl-D-glucosamine [extracellular space] + H+ [extracellular space] → N-acetyl-D-glucosamine [cytosol] + H+ [cytosol]. N-acetylglucosamine transport via proton symport irreversible, no gene assigned.
- N-acetyl-D-glucosamine [extracellular space] + Phosphoenolpyruvate [cytosol] → N-acetyl-D-glucosamine 6-phosphate(2-) [cytosol] + Pyruvate [cytosol]. N-Acetyl-D-glucosamine transport via PEP:Pyr PTS (EC 2.7.1.69), encoded by OGA_RS17830 and unknown gene and (OGA_RS10565 or OGA_RS18380 or OGA_RS06405) and (OGA_RS10565 or OGA_RS18380 or OGA_RS06405). MetaNetX MNXR81468.
- (R)-Acetoin [extracellular space] ⇌ (R)-Acetoin [cytosol]. R acetoin diffusion, no gene assigned.
- Acetate [extracellular space] ⇌ Acetate [cytosol]. acetate transporter, no gene assigned.
- Adenosine [extracellular space] + H+ [extracellular space] ⇌ Adenosine [cytosol] + H+ [cytosol]. Adenosine Transport Cnt3, no gene assigned. MetaNetX MNXR491.
- Adenosylcobalamin [extracellular space] + ATP [cytosol] + H2O [cytosol] → Adenosylcobalamin [cytosol] + ADP [cytosol] + H+ [cytosol] + phosphate [cytosol]. Adenosylcobalamin transport via ABC system, encoded by 1138881.3.493_58.peg. MetaNetX MNXR79875.
- L-alanyl-L-aspartate [extracellular space] + ATP [cytosol] + H2O [cytosol] → ADP [cytosol] + L-alanyl-L-aspartate [cytosol] + H+ [cytosol] + phosphate [cytosol]. L-alanyl-L-aspartate transport via ABC system, encoded by (OGA_RS16480 or OGA_RS13700 or OGA_RS13305) or (OGA_RS16470 or OGA_RS13295 or OGA_RS13710) or (OGA_RS13300 or OGA_RS13695 or OGA_RS16475) or (OGA_RS16455 or OGA_RS13285 or OGA_RS13715). MetaNetX MNXR66728.
- L-alanyl-L-glutamine [extracellular space] + ATP [cytosol] + H2O [cytosol] → ADP [cytosol] + L-alanyl-L-glutamine [cytosol] + H+ [cytosol] + phosphate [cytosol]. L-alanyl-L-glutamine transport via ABC system, encoded by (OGA_RS16480 or OGA_RS13700 or OGA_RS13305) or (OGA_RS13710 or OGA_RS16470 or OGA_RS13295) or (OGA_RS13695 or OGA_RS13300 or OGA_RS16475) or (OGA_RS16455 or OGA_RS13715 or OGA_RS13285). MetaNetX MNXR66733.
- L-alanyl-L-glutamate [extracellular space] + ATP [cytosol] + H2O [cytosol] → ADP [cytosol] + L-alanyl-L-glutamate [cytosol] + H+ [cytosol] + phosphate [cytosol]. L-alanyl-L-glutamate transport via ABC system, encoded by (OGA_RS16480 or OGA_RS13700 or OGA_RS13305) or (OGA_RS16470 or OGA_RS13295 or OGA_RS13710) or (OGA_RS13695 or OGA_RS13300 or OGA_RS16475) or (OGA_RS16455 or OGA_RS13285 or OGA_RS13715). MetaNetX MNXR27782.
- L-alanylglycine [extracellular space] + ATP [cytosol] + H2O [cytosol] → ADP [cytosol] + L-alanylglycine [cytosol] + H+ [cytosol] + phosphate [cytosol]. L-alanylglycine transport via ABC system, encoded by (OGA_RS13700 or OGA_RS13305 or OGA_RS16480) or (OGA_RS13295 or OGA_RS16470 or OGA_RS13710) or (OGA_RS13695 or OGA_RS13300 or OGA_RS16475) or (OGA_RS16455 or OGA_RS13715 or OGA_RS13285). MetaNetX MNXR66734.
- L-alanyl-L-histidine [extracellular space] + ATP [cytosol] + H2O [cytosol] → ADP [cytosol] + L-alanyl-L-histidine [cytosol] + H+ [cytosol] + phosphate [cytosol]. L-alanyl-L-histidine transport via ABC system, encoded by (OGA_RS13700 or OGA_RS13305 or OGA_RS16480) or (OGA_RS16470 or OGA_RS13295 or OGA_RS13710) or (OGA_RS13695 or OGA_RS13300 or OGA_RS16475) or (OGA_RS16455 or OGA_RS13715 or OGA_RS13285). MetaNetX MNXR66735.
- L-alanyl-L-leucine [extracellular space] + ATP [cytosol] + H2O [cytosol] → ADP [cytosol] + L-alanyl-L-leucine [cytosol] + H+ [cytosol] + phosphate [cytosol]. L-alanyl-L-leucine transport via ABC system, encoded by (OGA_RS13700 or OGA_RS13305 or OGA_RS16480) or (OGA_RS13710 or OGA_RS13295 or OGA_RS16470) or (OGA_RS16475 or OGA_RS13300 or OGA_RS13695) or (OGA_RS13715 or OGA_RS13285 or OGA_RS16455). MetaNetX MNXR66736.
- L-alanine [extracellular space] ⇌ L-alanine [cytosol]. Transport of Alanine via Pat4, encoded by 1138881.3.1195.peg or 1138881.3.1554.peg or 1138881.3.1694.peg.
- L-alanyl-L-threonine [extracellular space] + ATP [cytosol] + H2O [cytosol] → ADP [cytosol] + L-alanyl-L-threonine [cytosol] + H+ [cytosol] + phosphate [cytosol]. L-alanyl-L-threonine transport via ABC system, encoded by (OGA_RS13700 or OGA_RS13305 or OGA_RS16480) or (OGA_RS13710 or OGA_RS16470 or OGA_RS13295) or (OGA_RS13300 or OGA_RS13695 or OGA_RS16475) or (OGA_RS16455 or OGA_RS13715 or OGA_RS13285). MetaNetX MNXR79909.
- Arbutin [extracellular space] + Phosphoenolpyruvate [cytosol] → Arbutin 6-phosphate [cytosol] + Pyruvate [cytosol]. arbutin transport via PEP:Pyr PTS, encoded by unknown gene and (OGA_RS14765 or OGA_RS11125 or OGA_RS07925 or OGA_RS07920 or OGA_RS12180 or OGA_RS16830) and (OGA_RS12180 or OGA_RS07920 or OGA_RS16830 or OGA_RS14765 or OGA_RS11125 or OGA_RS07925) and (OGA_RS07920 or OGA_RS12180 or OGA_RS16830 or OGA_RS11125 or OGA_RS14765 or OGA_RS07925) and OGA_RS17830. MetaNetX MNXR27756.
- L-arabinose [extracellular space] + ATP [cytosol] + H2O [cytosol] → ADP [cytosol] + L-arabinose [cytosol] + H+ [cytosol] + phosphate [cytosol]. L-arabinose transport via ABC system (EC 3.6.3.17), encoded by (OGA_RS19690 and OGA_RS19680 and OGA_RS19685) or OGA_RS16530 or OGA_RS07700 or OGA_RS07705 or OGA_RS07710. MetaNetX MNXR774.
- L-arabinose [extracellular space] + H+ [extracellular space] ⇌ L-arabinose [cytosol] + H+ [cytosol]. L-arabinose transport via proton symport, encoded by OGA_RS16180. MetaNetX MNXR775.
- L-arginine [extracellular space] + H+ [extracellular space] → L-arginine [cytosol] + H+ [cytosol]. L arginine transport in via proton symport, no gene assigned. MetaNetX MNXR786.
- L-arginine [extracellular space] + Ornithine [cytosol] ⇌ L-arginine [cytosol] + Ornithine [extracellular space]. Y+Lat2 Utilized Transport, encoded by 1138881.3.1185.peg or 1138881.3.1284.peg or 1138881.3.89.peg. MetaNetX MNXR30738.
- Arsenobetaine [extracellular space] + ATP [cytosol] + H2O [cytosol] → ADP [cytosol] + Arsenobetaine [cytosol] + H+ [cytosol] + phosphate [cytosol]. arsenobetaine transport in via ABC system, encoded by OGA_RS15690 and OGA_RS15685 and OGA_RS15690. MetaNetX MNXR79898.
- ATP [cytosol] + Biotin [extracellular space] + H2O [cytosol] → ADP [cytosol] + Biotin [cytosol] + H+ [cytosol] + phosphate [cytosol]. Biotin transport via ABC system, encoded by 1138881.3.1529_16.peg. MetaNetX MNXR27598.
- calcium(2+) [extracellular space] + H+ [cytosol] → calcium(2+) [cytosol] + H+ [extracellular space]. Calcium transport via proton antiport, irreversible, no gene assigned. MetaNetX MNXR1036.
- ATP [cytosol] + Cadmium [cytosol] + H2O [cytosol] → ADP [cytosol] + Cadmium [extracellular space] + H+ [cytosol] + phosphate [cytosol]. cadmium transport out via ABC system (EC 3.6.3.3, 3.6.3.46), encoded by OGA_RS19290 or OGA_RS14470 or OGA_RS19325 or OGA_RS10880 or OGA_RS17970 or OGA_RS10910 or OGA_RS19280 or OGA_RS07855 or OGA_RS10885 or OGA_RS19340. MetaNetX MNXR19981.
- Cadmium [cytosol] + H+ [extracellular space] + potassium [extracellular space] ⇌ Cadmium [extracellular space] + H+ [cytosol] + potassium [cytosol]. cadmium transport out via antiport, reversible, encoded by OGA_RS17735. MetaNetX MNXR79902.
- potassium [extracellular space] ⇌ potassium [cytosol]. potassium transport via uniport reversible (facilitated diffusion), no gene assigned. MetaNetX MNXR3189.
- H+ [extracellular space] + potassium [cytosol] → H+ [cytosol] + potassium [extracellular space]. potassium proton antiporter irreversible, encoded by (OGA_RS16325 or OGA_RS11560) or OGA_RS17715.
- H+ [extracellular space] + potassium [extracellular space] + Zinc [cytosol] ⇌ H+ [cytosol] + potassium [cytosol] + Zinc [extracellular space]. Zinc transport out via antiport, encoded by OGA_RS17735. MetaNetX MNXR27629.
- ATP [cytosol] + H2O [cytosol] + Zinc [extracellular space] → ADP [cytosol] + H+ [cytosol] + phosphate [cytosol] + Zinc [cytosol]. zinc transport via ABC system (EC 3.6.3.5), encoded by OGA_RS18585 and OGA_RS18575 and OGA_RS18580. MetaNetX MNXR5385.
- cellobiose [extracellular space] + Phosphoenolpyruvate [cytosol] → 6-Phospho-beta-D-glucosyl-(1,4)-D-glucose [cytosol] + Pyruvate [cytosol]. cellobiose transport via PEPPyr PTS, encoded by ((OGA_RS17485 or OGA_RS14535 or OGA_RS19725) and (OGA_RS18350 or OGA_RS19715 or OGA_RS06625 or OGA_RS06420 or OGA_RS14540 or OGA_RS14520 or OGA_RS17490 or OGA_RS16080)) or (OGA_RS19735 or OGA_RS11305 or OGA_RS14530 or OGA_RS17480). MetaNetX MNXR66727.
- ATP [cytosol] + L-cysteinylglycine [extracellular space] + H2O [cytosol] → ADP [cytosol] + L-cysteinylglycine [cytosol] + H+ [cytosol] + phosphate [cytosol]. L-cysteinylglycine transport via ABC system, encoded by (OGA_RS16480 or OGA_RS13700 or OGA_RS13305) or (OGA_RS13710 or OGA_RS13295 or OGA_RS16470) or (OGA_RS13695 or OGA_RS13300 or OGA_RS16475) or (OGA_RS13285 or OGA_RS13715 or OGA_RS16455). MetaNetX MNXR1130.
- ATP [cytosol] + Choline [extracellular space] + H2O [cytosol] → ADP [cytosol] + Choline [cytosol] + H+ [cytosol] + phosphate [cytosol]. choline transport via ABC system, encoded by OGA_RS14140 and OGA_RS14125 and OGA_RS14135 and OGA_RS14130. MetaNetX MNXR1145.
- Choline [extracellular space] + H+ [extracellular space] ⇌ Choline [cytosol] + H+ [cytosol]. choline transport via proton symport, reversible, encoded by OGA_RS18150 or OGA_RS16335. MetaNetX MNXR1146.
- ATP [cytosol] + Choline sulfate [extracellular space] + H2O [cytosol] → ADP [cytosol] + Choline sulfate [cytosol] + H+ [cytosol] + phosphate [cytosol]. Choline ABC transport, encoded by OGA_RS14135 and OGA_RS14125 and OGA_RS14130 and OGA_RS14140. MetaNetX MNXR1157.
- CO2 [extracellular space] ⇌ CO2 [cytosol]. CO2 Transporter via Diffusion, no gene assigned. MetaNetX MNXR96810.
- Co2+ [cytosol] ⇌ Co2+ [extracellular space]. cobalt transport in/out via permease (no H+), encoded by OGA_RS17360. MetaNetX MNXR82021.
- ATP [cytosol] + L-Carnitine [extracellular space] + H2O [cytosol] → ADP [cytosol] + L-Carnitine [cytosol] + H+ [cytosol] + phosphate [cytosol]. L-carnitine transport via ABC system, encoded by OGA_RS14125 and OGA_RS14135 and OGA_RS14130 and OGA_RS14140. MetaNetX MNXR93923.
- ATP [cytosol] + crotonobetaine [extracellular space] + H2O [cytosol] → ADP [cytosol] + crotonobetaine [cytosol] + H+ [cytosol] + phosphate [cytosol]. Crotono-betaine ABC transport, encoded by OGA_RS15690 and OGA_RS15690 and OGA_RS15685. MetaNetX MNXR1315.
- D-alanine [extracellular space] + H+ [extracellular space] ⇌ D-alanine [cytosol] + H+ [cytosol]. D-Alanine Transport via Proton Symport, encoded by (OGA_RS14595 or OGA_RS13945) or ((OGA_RS13945 or OGA_RS14595) and unknown gene). MetaNetX MNXR97135.
- ATP [cytosol] + Gemcitabine [extracellular space] + H2O [cytosol] → ADP [cytosol] + Gemcitabine [cytosol] + H+ [cytosol] + phosphate [cytosol]. Gemcitabine (2,2-difluorodeoxycytidine) Purine nucleoside ABC transporter, no gene assigned.
- 2,2-Difluorodeoxyuridine [cytosol] → 2,2-Difluorodeoxyuridine [extracellular space]. 2,2-Difluorodeoxyuridine export, no gene assigned.
- L-dopa [extracellular space] + Dopamine [cytosol] ⇌ L-dopa [cytosol] + Dopamine [extracellular space]. L-Dopa/Dopamine antiport, encoded by 1138881.3.1693.peg or 1138881.3.1762.peg.
- L-dopa [extracellular space] + Dopamine [cytosol] + H+ [cytosol] + Sodium [extracellular space] ⇌ L-dopa [cytosol] + Dopamine [extracellular space] + H+ [extracellular space] + Sodium [cytosol]. L-Dopa/Dopamine antiport via Na+ and proton, encoded by 1138881.3.1763.peg.
- ATP [cytosol] + 2-deoxy-D-ribose [extracellular space] + H2O [cytosol] → ADP [cytosol] + 2-deoxy-D-ribose [cytosol] + H+ [cytosol] + phosphate [cytosol]. Deoxyribose transport via ABC system, encoded by unknown genes and OGA_RS15110. MetaNetX MNXR53371.
- H+ [extracellular space] + D-serine [extracellular space] ⇌ H+ [cytosol] + D-serine [cytosol]. d_Serine transport via proton symport, encoded by OGA_RS13945 or OGA_RS14595. MetaNetX MNXR1803.
- H+ [extracellular space] + D-lactate [extracellular space] ⇌ H+ [cytosol] + D-lactate [cytosol]. D-Lactate Transport via Proton Symport, no gene assigned. MetaNetX MNXR97838.
- Ethanol [extracellular space] + H+ [extracellular space] ⇌ Ethanol [cytosol] + H+ [cytosol]. ethanol reversible transport via proton symport, no gene assigned.
- ATP [cytosol] + Fe2+ [extracellular space] + H2O [cytosol] → ADP [cytosol] + Fe2+ [cytosol] + H+ [cytosol] + phosphate [cytosol]. iron (II) transport via ABC system, encoded by OGA_RS15670. MetaNetX MNXR2211.
- ATP [cytosol] + Fe3+ [extracellular space] + H2O [cytosol] → ADP [cytosol] + Fe3+ [cytosol] + H+ [cytosol] + phosphate [cytosol]. iron (III) transport via ABC system (EC 3.6.3.30), no gene assigned. MetaNetX MNXR2227.
- ATP [cytosol] + Ferrichrome [extracellular space] + H2O [cytosol] → ADP [cytosol] + Ferrichrome [cytosol] + H+ [cytosol] + phosphate [cytosol]. Ferrichrome transport via ABC module, encoded by OGA_RS13760 and OGA_RS13765 and OGA_RS13750. MetaNetX MNXR2233.
- Formate [extracellular space] + H+ [extracellular space] ⇌ Formate [cytosol] + H+ [cytosol]. formate transport in via proton symport, encoded by OGA_RS13850. MetaNetX MNXR2278.
- D-Fructose [extracellular space] + Phosphoenolpyruvate [cytosol] → D-Fructose 1-phosphate [cytosol] + Pyruvate [cytosol]. D-fructose transport via PEP:Pyr PTS, encoded by (OGA_RS17055 or OGA_RS09875) and OGA_RS17830 and (OGA_RS17055 or OGA_RS17050 or OGA_RS09875) and (OGA_RS09875 or OGA_RS17055) and unknown gene. MetaNetX MNXR82881.
- D-Fructose [extracellular space] ⇌ D-Fructose [cytosol]. Transport of D-Fructose via Uniport, no gene assigned. MetaNetX MNXR99663.
- galactitol [extracellular space] + Phosphoenolpyruvate [cytosol] → Galactitol 1-phosphate [cytosol] + Pyruvate [cytosol]. Galactitol transport via PEP:Pyr PTS, encoded by OGA_RS06595 and unknown gene and OGA_RS17830 and OGA_RS06585 and OGA_RS06590. MetaNetX MNXR2532.
- ATP [cytosol] + D-Galactose [extracellular space] + H2O [cytosol] → ADP [cytosol] + D-Galactose [cytosol] + H+ [cytosol] + phosphate [cytosol]. D-galactose transport via ABC system (EC 3.6.3.17), no gene assigned. MetaNetX MNXR50923.
- D-Galactose [extracellular space] ⇌ D-Galactose [cytosol]. Galactose Transport (Uniport), no gene assigned. MetaNetX MNXR100025.
- D-Galactose [extracellular space] + 2 H+ [extracellular space] → D-Galactose [cytosol] + 2 H+ [cytosol]. D-Galactose Transport via Proton Symport, encoded by OGA_RS16180.
- D-Glucosamine [extracellular space] + Phosphoenolpyruvate [cytosol] → D-Glucosamine 6-phosphate [cytosol] + Pyruvate [cytosol]. D-glucosamine transport via PEP:Pyr PTS, encoded by OGA_RS17830 and unknown gene. MetaNetX MNXR2545.
- ATP [cytosol] + gamma-butyrobetaine [extracellular space] + H2O [cytosol] → ADP [cytosol] + gamma-butyrobetaine [cytosol] + H+ [cytosol] + phosphate [cytosol]. gbbtn[c] ABC transport, encoded by OGA_RS15690 and OGA_RS15685 and OGA_RS15690. MetaNetX MNXR93926.
- ATP [cytosol] + D-glucose [extracellular space] + H2O [cytosol] → ADP [cytosol] + D-glucose [cytosol] + H+ [cytosol] + phosphate [cytosol]. D-glucose transport via ABC system (EC 3.6.3.17), encoded by (OGA_RS19680 and OGA_RS19685 and OGA_RS19690) or OGA_RS16530. MetaNetX MNXR93922.
- D-glucose [extracellular space] + Phosphoenolpyruvate [cytosol] → D-Glucose 6-phosphate [cytosol] + Pyruvate [cytosol]. D-glucose transport via PEP:Pyr PTS, encoded by unknown genes and OGA_RS17830 and unknown genes or (OGA_RS14955 and OGA_RS14955). MetaNetX MNXR93928.
- ATP [cytosol] + L-glutamine [extracellular space] + H2O [cytosol] → ADP [cytosol] + L-glutamine [cytosol] + H+ [cytosol] + phosphate [cytosol]. L-glutamine transport via ABC system (EC 3.6.3.21), encoded by OGA_RS08060 and OGA_RS10020 and unknown gene. MetaNetX MNXR2704.
- 4-Aminobutanoate [cytosol] + L-glutamate [extracellular space] ⇌ 4-Aminobutanoate [extracellular space] + L-glutamate [cytosol]. 4-aminobutyrate/glutamate antiport, encoded by OGA_RS08935. MetaNetX MNXR31598.
- ATP [cytosol] + Glycyl-L-asparagine [extracellular space] + H2O [cytosol] → ADP [cytosol] + Glycyl-L-asparagine [cytosol] + H+ [cytosol] + phosphate [cytosol]. Glycyl-L-asparagine transport via ABC system, encoded by (OGA_RS13700 or OGA_RS13305 or OGA_RS16480) or (OGA_RS13295 or OGA_RS16470 or OGA_RS13710) or (OGA_RS16475 or OGA_RS13300 or OGA_RS13695) or (OGA_RS13715 or OGA_RS13285 or OGA_RS16455). MetaNetX MNXR66738.
- ATP [cytosol] + Glycyl-L-aspartate [extracellular space] + H2O [cytosol] → ADP [cytosol] + Glycyl-L-aspartate [cytosol] + H+ [cytosol] + phosphate [cytosol]. Glycyl-L-aspartate transport via ABC system, encoded by (OGA_RS16480 or OGA_RS13305 or OGA_RS13700) or (OGA_RS13710 or OGA_RS13295 or OGA_RS16470) or (OGA_RS16475 or OGA_RS13695 or OGA_RS13300) or (OGA_RS16455 or OGA_RS13285 or OGA_RS13715). MetaNetX MNXR66732.
- ATP [cytosol] + glycine betaine [extracellular space] + H2O [cytosol] → ADP [cytosol] + glycine betaine [cytosol] + H+ [cytosol] + phosphate [cytosol]. Glycine betaine transport via ABC system, encoded by (OGA_RS15685 and OGA_RS15690 and OGA_RS15690) or OGA_RS07100 or OGA_RS07095 or OGA_RS15685. MetaNetX MNXR2744.
- ATP [cytosol] + Gly-Cys [extracellular space] + H2O [cytosol] → ADP [cytosol] + Gly-Cys [cytosol] + H+ [cytosol] + phosphate [cytosol]. Gly-Cys ABC transporter, encoded by (OGA_RS13305 or OGA_RS13700 or OGA_RS16480) or (OGA_RS13295 or OGA_RS16470 or OGA_RS13710) or (OGA_RS13300 or OGA_RS13695 or OGA_RS16475) or (OGA_RS13715 or OGA_RS13285 or OGA_RS16455). MetaNetX MNXR29608.
- Glycerol [cytosol] ⇌ Glycerol [extracellular space]. Glycerol Transport via Channel, encoded by OGA_RS13805 or OGA_RS14810. MetaNetX MNXR100343.
- ATP [cytosol] + Glycyl-L-glutamine [extracellular space] + H2O [cytosol] → ADP [cytosol] + Glycyl-L-glutamine [cytosol] + H+ [cytosol] + phosphate [cytosol]. Glycyl-L-glutamine transport via ABC system, encoded by (OGA_RS16480 or OGA_RS13700 or OGA_RS13305) or (OGA_RS13710 or OGA_RS16470 or OGA_RS13295) or (OGA_RS16475 or OGA_RS13695 or OGA_RS13300) or (OGA_RS16455 or OGA_RS13285 or OGA_RS13715). MetaNetX MNXR66739.
- ATP [cytosol] + Glycyl-L-glutamate [extracellular space] + H2O [cytosol] → ADP [cytosol] + Glycyl-L-glutamate [cytosol] + H+ [cytosol] + phosphate [cytosol]. Glycyl-L-glutamate transport via ABC system, encoded by (OGA_RS13305 or OGA_RS13700 or OGA_RS16480) or (OGA_RS13710 or OGA_RS16470 or OGA_RS13295) or (OGA_RS16475 or OGA_RS13300 or OGA_RS13695) or (OGA_RS16455 or OGA_RS13285 or OGA_RS13715). MetaNetX MNXR66729.
- Glycylleucine [extracellular space] + H+ [extracellular space] → Glycylleucine [cytosol] + H+ [cytosol]. Transport of Glycylleucine by the Apical Pept1 Amino Acid Transporters, encoded by (OGA_RS13700 or OGA_RS13305 or OGA_RS16480) or (OGA_RS13710 or OGA_RS16470 or OGA_RS13295) or (OGA_RS16475 or OGA_RS13695 or OGA_RS13300) or (OGA_RS13285 or OGA_RS13715 or OGA_RS16455). MetaNetX MNXR100350.
- ATP [cytosol] + Glycyl-L-methionine [extracellular space] + H2O [cytosol] → ADP [cytosol] + Glycyl-L-methionine [cytosol] + H+ [cytosol] + phosphate [cytosol]. Glycyl-L-methionine transport via ABC system, encoded by (OGA_RS13700 or OGA_RS13305 or OGA_RS16480) or (OGA_RS13710 or OGA_RS13295 or OGA_RS16470) or (OGA_RS13300 or OGA_RS13695 or OGA_RS16475) or (OGA_RS13715 or OGA_RS13285 or OGA_RS16455). MetaNetX MNXR66730.
- ATP [cytosol] + Glycylphenylalanine [extracellular space] + H2O [cytosol] → ADP [cytosol] + Glycylphenylalanine [cytosol] + H+ [cytosol] + phosphate [cytosol]. Glycyl-L-phenylalanine transport via ABC system, encoded by (OGA_RS16480 or OGA_RS13700 or OGA_RS13305) or (OGA_RS16470 or OGA_RS13295 or OGA_RS13710) or (OGA_RS16475 or OGA_RS13695 or OGA_RS13300) or (OGA_RS16455 or OGA_RS13715 or OGA_RS13285). MetaNetX MNXR29610.